# De Novo Triacylglycerol Biosynthesis TG(14:0/18:1(9Z)/20:0) (SMP0016468, PW017343)

Organism: Homo sapiens
Category: Metabolic

## Summary
A triglyceride (TG, triacylglycerol, TAG, or triacylglyceride) is an ester derived from glycerol and three fatty acids. Triglycerides are the main constituents of body fat in humans and other animals, as well as vegetable fat. They are also present in the blood to enable the bidirectional transference of adipose fat and blood glucose from the liver, and are a major component of human skin oils. (Wikipedia) De novo biosynthesis of triglycerides is also known as the phosphatidic acid pathway, and it is mainly associated with the liver and adipose tissue. All membrane-localized enzymes are coloured dark green in the image. First, dihydroxyacetone phosphate (or glycerone phosphate) from glycolysis is used by the cytosolic enzyme glycerol-3-phosphate dehydrogenase [NAD(+)] to synthesize sn-glycerol 3-phosphate. Second, the mitochondrial outer membrane enzyme glycerol-3-phosphate acyltransferase esterifies an acyl-group to the sn-1 position of sn-glycerol 3-phosphate to form 1-acyl-sn-glycerol 3-phosphate (lysophosphatidic acid or LPA). The next three steps are localized to the endoplasmic reticulum membrane. The enzyme 1-acyl-sn-glycerol-3-phosphate acyltransferase converts LPA into phosphatidic acid (1,2-diacyl-sn-glycerol 3-phosphate) by esterifying an acyl-group to the sn-2 position of the glycerol backbone. Next, magnesium-dependent phosphatidate phosphatase catalyzes the conversion of phosphatidic acid into diacylglycerol. Last, the enzyme diacylglycerol O-acyltransferase synthesizes triacylglycerol from diacylglycerol and a fatty acyl-CoA.

## Proteins
Glycerol-3-phosphate acyltransferase 1, mitochondrial (GPAM, Q9HCL2); Glycerol-3-phosphate dehydrogenase [NAD(+)], cytoplasmic (GPD1, P21695); 1-acyl-sn-glycerol-3-phosphate acyltransferase alpha (AGPAT1, Q99943); Diacylglycerol O-acyltransferase 1 (DGAT1, O75907); Phosphatidate phosphatase LPIN1 (LPIN1, Q14693)

## Metabolites
Coenzyme A; DG(14:0/18:1(9Z)/0:0); Dihydroxyacetone phosphate; Eicosanoyl-CoA; Glycerol 3-phosphate; Hydrogen Ion; LPA(14:0/0:0); NAD; NADH; Oleoyl-CoA; PA(14:0/18:1(9Z)); Phosphate; TG(14:0/18:1(9Z)/20:0); Tetradecanoyl-CoA; Water

## Reactions and transport
1. NADH + Dihydroxyacetone phosphate + Hydrogen Ion => NAD + Glycerol 3-phosphate; catalyst: Glycerol-3-phosphate dehydrogenase [NAD(+)], cytoplasmic (GPD1)
2. Tetradecanoyl-CoA + Glycerol 3-phosphate => Coenzyme A + LPA(14:0/0:0); catalyst: Glycerol-3-phosphate acyltransferase 1, mitochondrial (GPAM)
3. Oleoyl-CoA + LPA(14:0/0:0) => Coenzyme A + PA(14:0/18:1(9Z)); catalyst: 1-acyl-sn-glycerol-3-phosphate acyltransferase alpha (AGPAT1)
4. Water + PA(14:0/18:1(9Z)) => DG(14:0/18:1(9Z)/0:0) + Phosphate; catalyst: Phosphatidate phosphatase LPIN1 (LPIN1)
5. Eicosanoyl-CoA + DG(14:0/18:1(9Z)/0:0) => Coenzyme A + TG(14:0/18:1(9Z)/20:0); catalyst: Diacylglycerol O-acyltransferase 1 (DGAT1)

## Linked pathways
Glycolysis via Dihydroxyacetone phosphate

## References
PMID 18238778, PMID 21873652, PMID 16214399, PMID 8944226, PMID 24549054, PMID 7772607, PMID 14702039, PMID 17974005